A KEGG organism pathway
Organism: Rickettsia rickettsii Hlp#2 (Prokaryotes > Bacteria > Alphaproteobacteria > Rickettsia)
Projected from a reference pathway through KEGG orthologs, so not all of it need apply to this organism.

## Reactions
5-Oxopentanoate <=> Glutarate. 5-Oxopentanoate + NAD+ + H2O <=> Glutarate + NADH + H+ (R02401, EC 1.2.1.20). Catalysed by succinate-semialdehyde dehydrogenase / glutarate-semialdehyde dehydrogenase: RPK_03000.
[Dihydrolipoyllysine-residue succinyltransferase] S-glutaryldihydrolipoyllysine => Glutaryl-CoA. Glutaryl-CoA + Enzyme N6-(dihydrolipoyl)lysine <=> CoA + [Dihydrolipoyllysine-residue succinyltransferase] S-glutaryldihydrolipoyllysine (R02571, EC 2.3.1.61). Catalysed by 2-oxoglutarate dehydrogenase E2 component (dihydrolipoamide succinyltransferase): RPK_01255.
Enzyme N6-(dihydrolipoyl)lysine => Enzyme N6-(lipoyl)lysine. Enzyme N6-(dihydrolipoyl)lysine + NAD+ <=> Enzyme N6-(lipoyl)lysine + NADH + H+ (R07618, EC 1.8.1.4). Catalysed by dihydrolipoyl dehydrogenase: RPK_02220, RPK_06750.

Name of this pathway: Lysine degradation - Rickettsia rickettsii Hlp#2
KEGG pathway rrp00310
Class: Metabolism > Amino acid metabolism
